A KEGG organism pathway
Organism: Xanthomonas oryzae pv. oryzae PXO86 (Prokaryotes > Bacteria > other Gammaproteobacteria > Xanthomonas)
Genes are placed on KEGG's reference pathway by orthology. The organism may not use every step.

[Reactions]
- sn-Glycerol 3-phosphate => 1-Acyl-sn-glycerol 3-phosphate. sn-Glycerol 3-phosphate + Acyl-CoA <=> 1-Acyl-sn-glycerol 3-phosphate + CoA (R00851, EC 2.3.1.15). Catalysed by glycerol-3-phosphate O-acyltransferase: AZ54_01245.
- 1-Acyl-sn-glycerol 3-phosphate => Phosphatidate. Phosphatidate + CoA <=> 1-Acyl-sn-glycerol 3-phosphate + Acyl-CoA (R02241, EC 2.3.1.51). Catalysed by 1-acyl-sn-glycerol-3-phosphate acyltransferase: AZ54_02385.
- 1,2-Diacyl-sn-glycerol => Phosphatidate. ATP + 1,2-Diacyl-sn-glycerol <=> ADP + Phosphatidate (R02240, EC 2.7.1.107). Catalysed by diacylglycerol kinase (ATP): AZ54_05110.
- D-Glyceraldehyde <=> D-Glycerate. D-Glyceraldehyde + NAD+ + H2O <=> D-Glycerate + NADH + H+ (R01752, EC 1.2.1.3). Catalysed by aldehyde dehydrogenase (NAD+): AZ54_05250.
- D-Glycerate => 2-Phospho-D-glycerate. D-Glycerate + ATP <=> 2-Phospho-D-glycerate + ADP (R08572, EC 2.7.1.165). Catalysed by glycerate 2-kinase: AZ54_24385.
- Glycerol <=> D-Glyceraldehyde. Glycerol + NADP+ <=> D-Glyceraldehyde + NADPH + H+ (R01041, EC 1.1.1.2). Catalysed by alcohol dehydrogenase (NADP+): AZ54_23735.

The pathway described above: Glycerolipid metabolism - Xanthomonas oryzae pv. oryzae PXO86
KEGG pathway xoy00561
Class: Metabolism > Lipid metabolism
